superpathway of nicotine biosynthesis in an organism or community that the file does not name
Subsystem of HS (PaulineGHG/aucomana), a genome-scale metabolic model of an organism or community that the file does not name. It holds 3 reactions and 3 genes.

1. L-aspartate oxidase
   L-aspartate + dioxygen → H+ + 2-iminosuccinate + hydrogen peroxide  (cytosol)
   Genes: (EcHS_A2730) or (EcHS_A0804)

2. quinolinate synthetase complex, A subunit
   2-iminosuccinate + glycerone phosphate → quinolinate + 2 H2O + phosphate  (cytosol)
   Genes: EcHS_A0804

3. nicotinate-nucleotide diphosphorylase (carboxylating)
   5-phospho-α-D-ribose 1-diphosphate + quinolinate + 2 H+ → CO2 + β-nicotinate D-ribonucleotide + diphosphate  (cytosol)
   Genes: EcHS_A0113

Genes: EcHS_A2730, EcHS_A0804, EcHS_A0113